beta-alanine biosynthesis I in Diaphorobacter nitroreducens
Subsystem of Diaphorobacter-nitroreducens (paromita98/RECONSTRUCTION-OF-GENOME-SCALE-METABOLIC-MODEL), a genome-scale metabolic model of Diaphorobacter nitroreducens. It holds 7 reactions and 9 genes.

1. Putrescine:oxygen oxidoreductase (deaminating), EC 1.4.3.22
   H2O + O2 + Putrescine -> H2O2 + NH3 + 4-Aminobutanal  (cytosol)
   KEGG R01151; MetaNetX MNXR103334

2. 1H-Imidazole-4-ethanamine:oxygen oxidoreductase (deaminating) (copper-containing), EC 1.4.3.22
   H2O + O2 + Histamine -> H2O2 + NH3 + Imidazole acetaldehyde  (cytosol)
   KEGG R02150; MetaNetX MNXR95850

3. Tryptamine:oxygen oxidoreductase(deaminating)(flavin-containing), EC 1.4.3.22
   H2O + O2 + Tryptamine -> H2O2 + NH3 + Indoleacetaldehyde  (cytosol)
   KEGG R02173; MetaNetX MNXR104952

4. p-cumic alcohol:NAD+ oxidoreductase, EC 1.2.1.8
   H2O + Betaine aldehyde + NAD -> 2 H+ + NADH + BET  (cytosol)
   Genes: NZ_CP016278_1_1112612_1114045 or NZ_CP016278_1_1146172_1147626 or NZ_CP016278_1_1242320_1243795 or NZ_CP016278_1_2094770_2096209 or NZ_CP016278_1_2209637_2208204 or NZ_CP016278_1_2751340_2749760 or NZ_CP016278_1_2979003_2980655 or NZ_CP016278_1_470308_468896 or NZ_CP016278_1_747386_745956
   KEGG R02565; MetaNetX MNXR96237

5. p-Cumic alcohol:NADP+ oxidoreductase, EC 1.2.1.8
   H2O + Betaine aldehyde + NADP <-> 2 H+ + NADPH + BET  (cytosol)
   Genes: NZ_CP016278_1_1112612_1114045 or NZ_CP016278_1_1146172_1147626 or NZ_CP016278_1_1242320_1243795 or NZ_CP016278_1_2094770_2096209 or NZ_CP016278_1_2209637_2208204 or NZ_CP016278_1_2751340_2749760 or NZ_CP016278_1_2979003_2980655 or NZ_CP016278_1_470308_468896 or NZ_CP016278_1_747386_745956
   KEGG R02566; MetaNetX MNXR96238

6. primary-amine oxidase, EC 1.4.3.22
   H2O + O2 + 1,3-Propanediamine -> H2O2 + NH3 + 3-Aminopropanal  (cytosol)
   KEGG R03139; MetaNetX MNXR107977

7. rxn03639, EC 1.4.3.22
   H2O + O2 + N-Methylputrescine -> H2O2 + NH3 + 4-Methylaminobutanal  (cytosol)
   KEGG R05334; MetaNetX MNXR109492